Cardiolipin Biosynthesis CL(11:0/i-19:0/i-19:0/i-22:0) (SMP0188766)

Organism: Homo sapiens
Category: Metabolite Pathway / Metabolic

Summary:
Cardiolipin (CL) is an important component of the inner mitochondrial membrane where it constitutes about 20% of the total lipid composition. It is essential for the optimal function of numerous enzymes that are involved in mitochondrial energy metabolism (Wikipedia). Cardiolipin biosynthesis occurs mainly in the mitochondria, but there also exists an alternative synthesis route for CDP-diacylglycerol that takes place in the endoplasmic reticulum. This second route may supplement this pathway. All membrane-localized enzymes are coloured dark green in the image. First, dihydroxyacetone phosphate (or glycerone phosphate) from glycolysis is used by the cytosolic enzyme glycerol-3-phosphate dehydrogenase [NAD(+)] to synthesize sn-glycerol 3-phosphate. Second, the mitochondrial outer membrane enzyme glycerol-3-phosphate acyltransferase esterifies an acyl-group to the sn-1 position of sn-glycerol 3-phosphate to form 1-acyl-sn-glycerol 3-phosphate (lysophosphatidic acid or LPA). Third, the enzyme 1-acyl-sn-glycerol-3-phosphate acyltransferase converts LPA into phosphatidic acid (PA or 1,2-diacyl-sn-glycerol 3-phosphate) by esterifying an acyl-group to the sn-2 position of the glycerol backbone. PA is then transferred to the inner mitochondrial membrane to continue cardiolipin synthesis. Fourth, magnesium-dependent phosphatidate cytidylyltransferase catalyzes the conversion of PA into CDP-diacylglycerol. Fifth, CDP-diacylglycerol--glycerol-3-phosphate 3-phosphatidyltransferase synthesizes phosphatidylglycerophosphate (PGP). Sixth, phosphatidylglycerophosphatase and protein-tyrosine phosphatase dephosphorylates PGP to form phosphatidylglycerol (PG). Last, cardiolipin synthase catalyzes the synthesis of cardiolipin by transferring a phosphatidyl group from a second CDP-diacylglycerol to PG. It requires a divalent metal cation cofactor.

References:
PMID 16678169, PMID 21173190, PMID 22409430, PMID 16460752, PMID 24549054, PMID 7772607, PMID 14702039, PMID 17974005